One subsystem of 1653435.3 (emmamglass/ProbioticsAndWomensHealth), a genome-scale metabolic model of Merdimonas faecis: 17 reactions and 29 genes.
The model file names no subsystems; reactions are grouped by the subsystem or pathway that their identifiers have in BiGG, VMH, KEGG or MetaCyc, so a group may be only a fragment of its pathway.
Identifiers like csci:HDCHBGLK_02221 are KEGG genes, often of other species, which seem to stand in for this genome's matching genes.

- H2O + NAD + L-Alanine ⇌ NADH + NH3 + Pyruvate + H+ in the cytosol. L-Alanine:NAD+ oxidoreductase (deaminating) (EC 1.4.1.1), encoded by csci:HDCHBGLK_02221.
- 2-Oxoglutarate + L-Alanine ⇌ Pyruvate + L-Glutamate in the cytosol. ALT (EC 2.6.1.2), encoded by lrn:CMV25_06685 or shi:Shel_16560.
- L-Alanine + Glyoxalate ⇌ Pyruvate + Glycine in the cytosol. Alanine--Glyoxylate Aminotransferase (EC 2.6.1.44), encoded by tfr:BR63_07000.
- NADP + 2 L-Glutamate ⇌ NADPH + 2-Oxoglutarate + L-Glutamine + H+ in the cytosol. GOGAT (EC 1.4.1.13), encoded by ddh:Desde_2602 or phx:KGNDJEFE_01414 or bpro:PMF13cell1_01489 or bbay:A4V04_07485 or csci:HDCHBGLK_02945 or rob:CK5_31520.
- H2O + NADP + L-Glutamate ⇌ NH3 + NADPH + 2-Oxoglutarate + H+ in the cytosol. Glutamate Dehydrogenase 2 (EC 1.4.1.3, 1.4.1.4), encoded by ddh:Desde_2602 or phx:KGNDJEFE_01414 or bpro:PMF13cell1_01489 or bbay:A4V04_07485 or csci:HDCHBGLK_02945 or rob:CK5_31520 or csci:HDCHBGLK_03345.
- 2-Oxoglutarate + L-Aspartate ⇌ L-Glutamate + Oxaloacetate in the cytosol. 2-oxoglutarate-glutamate aminotransferase (EC 2.6.1.1), encoded by csci:HDCHBGLK_02333.
- ATP + NH3 + L-Glutamate → ADP + Phosphate + L-Glutamine + H+ in the cytosol. Glutamate-Ammonia Ligase (EC 6.3.1.2), encoded by csci:HDCHBGLK_00646 or csci:HDCHBGLK_01655 or blab:EYS05_00750.
- H2O + L-Glutamine → NH3 + L-Glutamate in the cytosol. GLUN (EC 3.5.1.2, 3.5.1.38, 6.3.5.4), encoded by csci:HDCHBGLK_02757 or ctc:CTC_01706 or csci:HDCHBGLK_02758 or haxi:HAALTHF_04080n or byl:A4V09_10325.
- L-Glutamine + D-fructose-6-phosphate ⇌ D-Glucosamine phosphate + L-Glutamate in the cytosol. Glucosamine--Fructose-6-Phosphate Aminotransferase (Isomerizing) (EC 2.6.1.16), encoded by csci:HDCHBGLK_03597.
- H2O + ATP + L-Aspartate + L-Glutamine → L-Asparagine + PPi + AMP + L-Glutamate + 2 H+ in the cytosol. AS (EC 6.3.5.4), encoded by mer:MMINT_07720.
- H2O + L-Asparagine → NH3 + L-Aspartate in the cytosol. ASNN (EC 3.5.1.1, 3.5.1.38), encoded by lec:LGMK_02530 or ele:Elen_0759.
- L-Aspartate ⇌ Fumarate + NH3 in the cytosol. L-Aspartate ammonia-lyase (EC 3.5.1.38, 4.3.1.1), encoded by slr:L21SP2_1966.
- L-Argininosuccinate ⇌ L-Arginine + Fumarate in the cytosol. 2-(Nomega-L-arginino)succinate arginine-lyase (fumarate-forming) (EC 4.3.2.1), encoded by csci:HDCHBGLK_03226.
- ATP + L-Aspartate + Citrulline → L-Argininosuccinate + PPi + AMP + 2 H+ in the cytosol. ARGSS (EC 6.3.4.5), encoded by csci:HDCHBGLK_02300.
- ATP + NH3 + L-Aspartate → PPi + AMP + 2 H+ + L-Asparagine in the cytosol. L-Aspartate:ammonia ligase (AMP-forming) (EC 6.3.1.1, 6.3.5.4), encoded by csh:Closa_0344.
- 2-Oxosuccinamate + H2O ⇌ NH3 + Oxaloacetate in the cytosol. 2-Oxosuccinamate amidohydrolase (EC 3.5.1.-, 3.5.1.3), encoded by trm:JO41_05385.
- 2-Oxoglutaramate + H2O ⇌ NH3 + 2-Oxoglutarate in the cytosol. 2-Oxoglutaramate amidohydrolase (EC 3.5.1.-, 3.5.1.111, 3.5.1.3), encoded by trm:JO41_05385.

Subsystem: Alanine, aspartate and glutamate metabolism